Zeatin biosynthesis in Treponema brennaborense (strain DSM 12168 / CIP 105900 / DD5/3)
Subsystem of Path2Models BMID000000140286, a genome-scale metabolic model of Treponema brennaborense (strain DSM 12168 / CIP 105900 / DD5/3). It holds 1 reaction and 2 genes.
The model assigns no subsystems; reactions are grouped by the KEGG pathway of their KEGG reaction, so a group may be only a fragment of its pathway. Arrows are two-way because the pipeline did not curate directions.

1. delta2-isopentenyl-diphosphate:tRNA isopentenyltransferase, EC 2.5.1.75, 2.5.1.8
   Dimethylallyl diphosphate + polynucleotide <=> diphosphate(3-) + tRNA containing 6-isopentenyladenosine  (intracellular)
   Genes: Trebr_1091 or Trebr_1162
   KEGG R01122